SRR9275369.asm1 (Gibbons-Lab/2021_microbiome_course_data): Exchange and demand reactions
Organism: an organism or community that the file does not name
248 reactions.

Boundary reactions, cytosol, leaves the system: 2-Octaprenyl-6-hydroxyphenol; P-Cresol; Lipoate (protein bound); (2R,4S)-2-methyl-2,3,3,4-tetrahydroxytetrahydrofuran.

Boundary reactions, extracellular space, both ways: (R)-Propane-1,2-diol; (S)-Propane-1,2-diol; 1,4-alpha-D-glucan; 2,5-diketo-D-gluconate; 2 Hydroxymethyl phenol; N 2 methyl 3 5 dinitrophenyl 4 methyl 3 5 dinitroaniline; 2 methylpropanoic acid; 2-Phosphoglycolate; 3,4-Dihydroxybenzoate; N N bis 3 5 dinitrotolyl amine; 3 AMP; 3 CMP; Guanosine 3 phosphate; 3 methylbutanoic acid; 3 UMP; 4-Aminobutanoate; 4-Amino-5-hydroxymethyl-2-methylpyrimidine; 4-Hydroxy-benzyl alcohol; 4-Hydroxybenzoate; Trans 4 Hydroxy L proline; 5-Dehydro-D-gluconate; 5'-deoxyribose; 5-Methylthio-5-deoxy-D-ribulose 1-phosphate; L-alanine-L-glutamate; Alpha L Arabinan; L-Cysteate; 3 Hydroxy 4Z decenic acid; 3 hydroxyoctanoic acid; D-Arabitol; L Arabinitol; Acetoacetate; Acetaldehyde; N-Acetyl-D-glucosamine; N-Acetyl-D-mannosamine; N-Acetylneuraminate; R Acetoin; Acetamide; Adenine; 2-Oxoglutarate; Beta-Alanine; Ala L asp L; Ala L glu L; D-Alanine; L-Alanine; D-Alanyl-D-alanine; AMP; N-Acetyl-D-glucosamine(anhydrous)N-Acetylmuramic acid; L-Arabinose; Alpha-L-Arabinan (3 subunits); Arbutin; L-Arginine; L-Ascorbate; L-Asparagine; L-Aspartate; Biotin; Benzoate; Calcium; L-Carnosine; Cellobiose; Cys Gly; Choline; Choline sulfate; N,N'-diacetylchitobiose; Citrate; Chloride; CMP; CO2; Carbon monoxide; Coenzyme A; Co2+; Creatine cytosol; L-Carnitine; Cytosine; Copper; L-Cysteine; Deoxycytidine; Dextrin; Deoxyribose; 1-deoxy-D-xylulose; Enterochelin; Ethanolamine; Fe2+; Iron (Fe3+); Fe(III)dicitrate; Ferrypyoverdine P putida KT2440 specific; Fe-enterobactin; Folate; D-Fructose; L-fuculose; D-Glucose 1-phosphate; Sn-Glycero-3-phosphocholine; Sn-Glycero-3-phosphoethanolamine; Glycerophosphoglycerol; Sn-Glycero-3-phospho-1-inositol; Glycerophosphoserine; Beta D-Galactose; D-Galactose; Galactomannan(n=4 repeat units mannose, alpha-1,4 man); Galactomannan(n=6 repeat units mannose, alpha-1,4 man); Galactitol; D-Glucosamine; Glycolaldehyde; D-Glucose; Alpha D-glucose; Glucomannan (n=4 repeat units, glc beta-1,4 man); Glucomannan (n=6 repeat units, glc beta-1,4 man); D Gluconate; D-Gluconate; D-Glucarate; L-Glutamine; L-Glutamate; Beta-1,3/1,4-glucan (Barley, n=4, Glc beta1->3,4 Glc); Beta-1,3/1,4-glucan (Barley, n=6, Glc beta1->3,4 Glc); Glutarate; Gly asn L; Gly asp L; Glycine; Gly glu L; Gly pro L C7H12N2O3; D-Glyceraldehyde; Glycine betaine; Glycerol 2-phosphate; Glycerol 3-phosphate; Glycerol; Glycolate; GMP; Guanosine; Reduced glutathione; Guanine; H2O; Hydrogen sulfide; H+; L-Histidine; Hydroquinone; Hexanoate (n-C6:0); Hypoxanthine; Isobutanol; L-Idonate; L-Isoleucine; Myo-Inositol; Iron bound extracellular staphyloferrin A; Iron bound extracellular staphyloferrin B; Potassium; Lactose; L-Leucine; Lipoate; Laminaribiose; L-Lysine; D-Malate; Maltose.

Boundary reactions, extracellular space, both ways: Maltoheptaose; Maltohexaose; Maltotriose; Maltotetraose; D-Mannose; Mannobiose (beta-1,4); Mannotriose (beta-1,4); Mannotetraose; Melibiose; Methanol; Met L ala L C8H16N2O3S; D-Methionine; L-Methionine; L methionine R oxide; L Methionine S oxide; L-methionine-R-sulfoxide; L-Methionine Sulfoxide; Magnesium; S-Methyl-L-methionine; Manganese; D-Mannitol; Molybdate; Methanesulfonate; Ammonium; Nitrite; Nitrate; O2; Octadecenoate (n-C18:1); Ornithine; Oxalate; Phenylacetaldehyde; Phenylethyl alcohol; Phenethylamine; L-Phenylalanine; Protoheme; Phosphate; Propionate (n-C3:0); Propanoyl phosphate; Diphosphate; Phosphonate; L-Proline; Proline-histidine-glutamine tripeptide; O-Phospho-L-serine; Putrescine; Pyoverdine P putida specific; Alpha-D-Ribose 5-phosphate; Raffinose; Ribitol; D-Ribose; Riboflavin C17H20N4O6; L-Rhamnose; Sulfur; Salmochelin-S4; Salmochelin-S4-Fe-III; Salicin; D-Sorbitol; Selenate; D-Serine; L-Serine; Serine-glutamine-glycine tripeptide; Shikimate; Selenite; Sulfate; Spermidine; Starch; Staphyloferrin A; Staphyloferrin B; Succinate; Sucrose; L-tartrate; Taurine; Thiamin; L-Threonine; L-Threonine O-3-phosphate; 2 4 6 Trinitrotoluene; Trehalose; L-Tryptophan; Thiosulfate; Trithionate; L-Tyrosine; Undecaprenyl diphosphate; Undecaprenyl phosphate; UMP; Uracil; Urate; Urea; Uridine; L-Valine; Xanthine; Xylotriose; D-Xylose; Xylan (4 backbone units, 1 glcur side chain); Xylobiose; Zinc.